Pathway: C5-Branched dibasic acid metabolism - Shewanella baltica OS155
KEGG pathway sbl00660
Organism: Shewanella baltica OS155 (Prokaryotes > Bacteria > other Gammaproteobacteria > Shewanella)
Projected from a reference pathway through KEGG orthologs, so not all of it need apply to this organism.
Class: Metabolism > Carbohydrate metabolism

## Isoleucine biosynthesis, pyruvate => 2-oxobutanoate (module M00535, partly present)
(1) Pyruvate => (R)-2-Methylmalate. Reaction R07399. No gene is listed for this step.
(2) (R)-2-Methylmalate <=> 2-Methylmaleate. (R)-2-Methylmalate <=> 2-Methylmaleate + H2O (R03896, EC 4.2.1.35). Catalysed by 3-isopropylmalate/(R)-2-methylmalate dehydratase large subunit: Sbal_0388; 3-isopropylmalate/(R)-2-methylmalate dehydratase small subunit: Sbal_0389.
(3) 2-Methylmaleate <=> D-erythro-3-Methylmalate. 2-Methylmaleate + H2O <=> D-erythro-3-Methylmalate (R03898, EC 4.2.1.35). Catalysed by 3-isopropylmalate/(R)-2-methylmalate dehydratase large subunit: Sbal_0388; 3-isopropylmalate/(R)-2-methylmalate dehydratase small subunit: Sbal_0389.
(4) D-erythro-3-Methylmalate <=> 2-Oxobutanoate. 2-Oxobutanoate + CO2 + NADH + H+ <=> D-erythro-3-Methylmalate + NAD+ (R00994, EC 1.1.1.85). Catalysed by 3-isopropylmalate dehydrogenase: Sbal_0387.

## Further reactions
  Pyruvate => (S)-2-Acetolactate. (S)-2-Acetolactate + CO2 <=> 2 Pyruvate (R00226, EC 2.2.1.6). Catalysed by acetolactate synthase I/II/III large subunit: Sbal_2386, Sbal_4031; acetolactate synthase I/III small subunit: Sbal_2387; acetolactate synthase II small subunit: Sbal_4030.
  Itaconate <=> Itaconyl-CoA. ATP + Itaconate + CoA <=> ADP + Orthophosphate + Itaconyl-CoA (R02404, EC 6.2.1.5). Catalysed by succinyl-CoA synthetase alpha subunit: Sbal_2512; succinyl-CoA synthetase beta subunit: Sbal_2513.
